One subsystem of iECIAI39_1322 (pascalaldo/bigg_models_data), a genome-scale metabolic model of an organism or community that the file does not name: 116 reactions and 76 genes.
The model file names no subsystems; reactions are grouped by the subsystem or pathway that their identifiers have in BiGG, VMH, KEGG or MetaCyc, so a group may be only a fragment of its pathway.

- silver [cytosol] + H+ [extracellular space] => silver [extracellular space] + H+ [cytosol]. silver transport out via proton antiport, encoded by ECIAI39_0547 and ECIAI39_0548 and ECIAI39_0549 and ECIAI39_0550.
- 2 Aerobactin + Flavin adenine dinucleotide reduced => 2 aerobactin minus Fe3 + Flavin adenine dinucleotide oxidized + 2 Fe2+ + 2 H+ in the cytosol. aerobactin reductase, no gene assigned.
- aerobactin minus Fe3 [cytosol] + H+ [periplasm] => aerobactin minus Fe3 [periplasm] + H+ [cytosol]. aerobactin secretion (to periplasm), no gene assigned.
- Fe2+ [cytosol] + H+ [periplasm] => Fe2+ [periplasm] + H+ [cytosol]. iron (Fe+2) transport out via proton antiport (periplasm), encoded by ECIAI39_3081.
- ATP [cytosol] + Fe2+ [periplasm] + H2O [cytosol] => ADP [cytosol] + Fe2+ [cytosol] + H+ [cytosol] + Phosphate [cytosol]. iron (II) transport via ABC system (periplasm), encoded by ECIAI39_3889.
- Fe2+ [periplasm] + H+ [periplasm] => Fe2+ [cytosol] + H+ [cytosol]. iron (II) transport in via proton symport (periplasm), encoded by ECIAI39_2538.
- Fe2+ [periplasm] => Fe2+ [cytosol]. iron (+2) transport in via permease (no H+), encoded by ECIAI39_3536.
- 4 Fe2+ + 4 H+ + O2 => 4 Fe3+ + 2 H2O in the periplasm. ferroxidase (EC 1.16.3.1), encoded by ECIAI39_0123.
- ATP [cytosol] + Fe3+ [periplasm] + H2O [cytosol] => ADP [cytosol] + Fe3+ [cytosol] + H+ [cytosol] + Phosphate [cytosol]. iron (III) transport via ABC system (periplasm to cytoplasm) (EC 3.6.3.30), no gene assigned.
- 2 Aerobactin + Reduced FMN => 2 aerobactin minus Fe3 + 2 Fe2+ + FMN + 2 H+ in the cytosol. aerobactin reductase, no gene assigned.
- 2 Aerobactin + Reduced riboflavin => 2 aerobactin minus Fe3 + 2 Fe2+ + 2 H+ + Riboflavin in the cytosol. aerobactin reductase, no gene assigned.
- aerobactin minus Fe3 + Fe3+ => Aerobactin in the extracellular space. aerobactin Fe-loading reaction (spontaneous), spontaneous (no gene).
- Calcium [cytosol] + H+ [periplasm] => Calcium [periplasm] + H+ [cytosol]. calcium (Ca+2) transport out via proton antiport (periplasm), encoded by ECIAI39_1554.
- Calcium [cytosol] + Sodium [periplasm] <=> Calcium [periplasm] + Sodium [cytosol]. calcium / sodium antiporter (1:1), encoded by ECIAI39_3691.
- 2 Chloride [periplasm] + H+ [cytosol] => 2 Chloride [cytosol] + H+ [periplasm]. chloride transport out via proton antiport (2:1) (periplasm), encoded by ECIAI39_0159 or ECIAI39_1466.
- 2 coprogen + Flavin adenine dinucleotide reduced => 2 coprogen unloaded (no Fe(III)) + Flavin adenine dinucleotide oxidized + 2 Fe2+ + 2 H+ in the cytosol. coprogen(Fe(III)) reductase, no gene assigned.
- coprogen unloaded (no Fe(III)) [cytosol] + H+ [periplasm] => coprogen unloaded (no Fe(III)) [periplasm] + H+ [cytosol]. coprogen unloaded secretion, no gene assigned.
- coprogen unloaded (no Fe(III)) [periplasm] + H+ [periplasm] => coprogen unloaded (no Fe(III)) [extracellular space] + H+ [cytosol]. coprogen unloaded secretion (extracellular), no gene assigned.
- coprogen unloaded (no Fe(III)) + Fe3+ => coprogen in the extracellular space. coprogen Fe-loading reaction (spontaneaous), spontaneous (no gene).
- 2 coprogen + Reduced FMN => 2 coprogen unloaded (no Fe(III)) + 2 Fe2+ + FMN + 2 H+ in the cytosol. coprogen(Fe(III)) reductase, no gene assigned.
- 2 coprogen + Reduced riboflavin => 2 coprogen unloaded (no Fe(III)) + 2 Fe2+ + 2 H+ + Riboflavin in the cytosol. coprogen(Fe(III)) reductase, no gene assigned.
- 4 Cu+ + 4 H+ + O2 => 4 Cu2+ + 2 H2O in the periplasm. Cuprous Oxidase (Cu+1) (EC 1.16.3), encoded by ECIAI39_0123.
- Cu2+ [periplasm] => Cu2+ [cytosol]. copper transport in via permease (no H+), encoded by ECIAI39_3536.
- ATP [cytosol] + Cu2+ [cytosol] + H2O [cytosol] => ADP [cytosol] + Cu2+ [periplasm] + H+ [cytosol] + Phosphate [cytosol]. Copper (Cu+2) ABC transporter (periplasm) (EC 3.6.3, 3.6.3.4), encoded by ECIAI39_3950.
- Hydrogen cyanide + Thiosulfate => H+ + Sulfite + Thiocyanate in the periplasm. Cyanide sulfurtransferase (periplasmic) (EC 2.8.1.1), encoded by ECIAI39_1659.
- Reduced FMN + Isethionic acid + O2 => FMN + Glycolaldehyde + H2O + H+ + Sulfite in the cytosol. FMNH2-dependent monooxygenase (EC 1.14.14.5), encoded by ECIAI39_2212.
- Reduced FMN + methanesulfonate + O2 => Formaldehyde + FMN + H2O + H+ + Sulfite in the cytosol. FMNH2-dependent monooxygenase (methanesulfonate) (EC 1.14.14.34, 1.14.14.5, 1.14.14.), encoded by ECIAI39_2212.
- ethanesulfonate + Reduced FMN + O2 => Acetaldehyde + FMN + H2O + H+ + Sulfite in the cytosol. FMNH2-dependent monooxygenase (ethanesulfonate), encoded by ECIAI39_2212.
- butanesulfonate + Reduced FMN + O2 => Butanal + FMN + H2O + H+ + Sulfite in the cytosol. FMNH2-dependent monooxygenase (butanesulfonate) (EC 1.14.14.5), encoded by ECIAI39_2212.
- Reduced FMN + O2 + sulfoacetate => FMN + Glyoxylate + H2O + H+ + Sulfite in the cytosol. FMNH2-dependent monooxygenase (sulfoacetate), encoded by ECIAI39_2212.
- ATP [cytosol] + Fe(III)dicitrate [periplasm] + H2O [cytosol] => ADP [cytosol] + 2 Citrate [cytosol] + Fe3+ [cytosol] + H+ [cytosol] + Phosphate [cytosol]. iron transport from ferric-dicitrate via ABC system (periplasm), encoded by ECIAI39_4768 and ECIAI39_4767 and ECIAI39_4766 and ECIAI39_4765.
- ATP [cytosol] + ferric 2,3-dihydroxybenzoylserine [periplasm] + H2O [cytosol] => ADP [cytosol] + ferric 2,3-dihydroxybenzoylserine [cytosol] + H+ [cytosol] + Phosphate [cytosol]. ferric 2,3-dihydroxybenzoylserine transport via ABC system (periplasm), encoded by ECIAI39_0569 and ECIAI39_0565 and ECIAI39_0567 and ECIAI39_0566.
- ferric 2,3-dihydroxybenzoylserine => 2,3-dihydroxybenzoylserine + Fe3+ in the cytosol. release of Fe(III) from ferric 2,3-dihydroxybenzoylserine, no gene assigned.
- ATP [cytosol] + Fe(III)hydroxamate [periplasm] + H2O [cytosol] => ADP [cytosol] + Fe(III)hydroxamate [cytosol] + H+ [cytosol] + Phosphate [cytosol]. ferric-dicitrate transport via ABC system (periplasm), encoded by ECIAI39_0157 and ECIAI39_0155 and ECIAI39_0156.
- Flavin adenine dinucleotide reduced + 2 Fe(III)hydroxamate => Flavin adenine dinucleotide oxidized + 2 Fe2+ + 2 Fe(III)hydoxamate, unloaded + 2 H+ in the cytosol. Fe(III)hydroxamate reductase, no gene assigned.
- Fe(III)hydoxamate, unloaded [cytosol] + H+ [periplasm] => Fe(III)hydoxamate, unloaded [periplasm] + H+ [cytosol]. Fe(III)hydroxamate unloaded secretion, no gene assigned.
- Fe(III)hydoxamate, unloaded [periplasm] + H+ [periplasm] => Fe(III)hydoxamate, unloaded [extracellular space] + H+ [cytosol]. Fe(III)hydroxamate unloaded secretion (extracellular), no gene assigned.
- Fe3+ + Fe(III)hydoxamate, unloaded => Fe(III)hydroxamate in the extracellular space. Fe(III) hydroxamate Fe-loading reaction (spontaneaous), spontaneous (no gene).
- 2 Fe(III)hydroxamate + Reduced FMN => 2 Fe2+ + 2 Fe(III)hydoxamate, unloaded + FMN + 2 H+ in the cytosol. Fe(III)hydroxamate reductase, no gene assigned.
- 2 Fe(III)hydroxamate + Reduced riboflavin => 2 Fe2+ + 2 Fe(III)hydoxamate, unloaded + 2 H+ + Riboflavin in the cytosol. Fe(III)hydroxamate reductase, no gene assigned.
- ATP [cytosol] + Ferrichrome [periplasm] + H2O [cytosol] => ADP [cytosol] + Ferrichrome [cytosol] + H+ [cytosol] + Phosphate [cytosol]. ferrichrome transport via ABC system (periplasm) (EC 3.6.3.34), encoded by ECIAI39_0157 and ECIAI39_0155 and ECIAI39_0156.
- Flavin adenine dinucleotide reduced + 2 Ferrichrome => Flavin adenine dinucleotide oxidized + 2 Fe2+ + 2 Ferrichrome minus Fe(III) + 2 H+ in the cytosol. Ferrichrome reductase, no gene assigned.
- Ferrichrome minus Fe(III) [cytosol] + H+ [periplasm] => Ferrichrome minus Fe(III) [periplasm] + H+ [cytosol]. ferrichrome (minus Fe) secretion (to periplasm), no gene assigned.
- Ferrichrome minus Fe(III) [periplasm] + H+ [periplasm] => Ferrichrome minus Fe(III) [extracellular space] + H+ [cytosol]. ferrichrome (minus Fe) secretion (to extracellular), no gene assigned.
- Fe3+ + Ferrichrome minus Fe(III) => Ferrichrome in the extracellular space. ferrichrome Fe(III)-loading reaction (spontaneous), spontaneous (no gene).
- 2 Ferrichrome + Reduced FMN => 2 Fe2+ + 2 Ferrichrome minus Fe(III) + FMN + 2 H+ in the cytosol. Ferrichrome reductase, no gene assigned.
- 2 Ferrichrome + Reduced riboflavin => 2 Fe2+ + 2 Ferrichrome minus Fe(III) + 2 H+ + Riboflavin in the cytosol. Ferrichrome reductase, no gene assigned.
- ATP [cytosol] + Fe-enterobactin [periplasm] + H2O [cytosol] => ADP [cytosol] + Fe-enterobactin [cytosol] + H+ [cytosol] + Phosphate [cytosol]. Fe-enterobactin transport via ABC system (periplasm) (EC 3.6.3.34), encoded by ECIAI39_0569 and ECIAI39_0565 and ECIAI39_0567 and ECIAI39_0566.
- Fe-enterobactin + 3 H2O => 3 2,3-dihydroxybenzoylserine + Fe3+ + 3 H+ in the cytosol. Enterochelin Esterase (Fe containing), encoded by ECIAI39_0561.
- Flavin adenine dinucleotide reduced + 2 Fe-enterobactin => 2 Enterochelin + Flavin adenine dinucleotide oxidized + 2 Fe2+ + 2 H+ in the cytosol. Fe-enterobactin reduction (Fe(III)-unloading), no gene assigned.
- Enterochelin + 3 H2O => 3 2,3-dihydroxybenzoylserine + 3 H+ in the cytosol. Enterochelin Esterase (EC 3.1.1), encoded by ECIAI39_0561.
- Enterochelin + H2O => 2-3-dihydroxybenzoylserine trimer in the cytosol. enterobactin hydrolase, encoded by ECIAI39_0561.
- 2 Fe-enterobactin + Reduced FMN => 2 Enterochelin + 2 Fe2+ + FMN + 2 H+ in the cytosol. Fe-enterobactin reduction (Fe(III)-unloading), no gene assigned.
- 2 Fe-enterobactin + Reduced riboflavin => 2 Enterochelin + 2 Fe2+ + 2 H+ + Riboflavin in the cytosol. Fe-enterobactin reduction (Fe(III)-unloading), no gene assigned.
- Enterochelin [periplasm] + H+ [periplasm] => Enterochelin [extracellular space] + H+ [cytosol]. enterochelin transport (secretion periplasm), encoded by ECIAI39_3532.
- Enterochelin + Fe3+ => Fe-enterobactin in the extracellular space. enterobactin Fe(III) binding (spontaneous), spontaneous (no gene).
- ATP [cytosol] + ferroxamine [periplasm] + H2O [cytosol] => ADP [cytosol] + ferroxamine [cytosol] + H+ [cytosol] + Phosphate [cytosol]. ferroxamine transport via ABC system (periplasm), encoded by ECIAI39_0157 and ECIAI39_0155 and ECIAI39_0156.
- Flavin adenine dinucleotide reduced + 2 ferroxamine => Flavin adenine dinucleotide oxidized + 2 Fe2+ + 2 ferroxamine minus Fe(3) + 2 H+ in the cytosol. ferroxamine reductase, encoded by ECIAI39_4840.
- ferroxamine minus Fe(3) [cytosol] + H+ [periplasm] => ferroxamine minus Fe(3) [periplasm] + H+ [cytosol]. ferroxamine (minus Fe3) secretion (to periplasm), no gene assigned.
- ferroxamine minus Fe(3) [periplasm] + H+ [periplasm] => ferroxamine minus Fe(3) [extracellular space] + H+ [cytosol]. ferroxamine (minus Fe3) secretion (to extracellular), no gene assigned.
- Fe3+ + ferroxamine minus Fe(3) => ferroxamine in the extracellular space. ferroxamine Fe3-loading reaction (spontaneous), spontaneous (no gene).
- 2 ferroxamine + Reduced FMN => 2 Fe2+ + 2 ferroxamine minus Fe(3) + FMN + 2 H+ in the cytosol. ferroxamine reductase, encoded by ECIAI39_4840.
- 2 ferroxamine + Reduced riboflavin => 2 Fe2+ + 2 ferroxamine minus Fe(3) + 2 H+ + Riboflavin in the cytosol. ferroxamine reductase, encoded by ECIAI39_4840.
- Hydrogen sulfide + 2 O2 => 2 H+ + Sulfate in the cytosol. Hydrogen sulfide oxidation, no gene assigned.
- ATP [cytosol] + H2O [cytosol] + Hg2+ [cytosol] => ADP [cytosol] + H+ [cytosol] + Hg2+ [periplasm] + Phosphate [cytosol]. Mercury (Hg+2) ABC transporter (periplasm), encoded by ECIAI39_3950.
- H+ [periplasm] + Hg2+ [cytosol] => H+ [cytosol] + Hg2+ [periplasm]. mercury (Hg+2) transport out via proton antiport (periplasm), encoded by ECIAI39_3081.
- 2 H+ [cytosol] + magnesium [periplasm] <=> 2 H+ [periplasm] + magnesium [cytosol]. magnesium (Mg+2) transport in/out via proton antiport (periplasm), no gene assigned.
- magnesium [periplasm] => magnesium [cytosol]. magnesium (+2) transport in via diffusion, encoded by ECIAI39_3195.
- ATP [cytosol] + H2O [cytosol] + magnesium [periplasm] => ADP [cytosol] + H+ [cytosol] + magnesium [cytosol] + Phosphate [cytosol]. Magnesium (Mg+2) ABC transporter (ubtake, periplasm) (EC 3.6.3.2), encoded by ECIAI39_4717.
- ATP [cytosol] + H2O [cytosol] + Molybdate [periplasm] => ADP [cytosol] + H+ [cytosol] + Molybdate [cytosol] + Phosphate [cytosol]. molybdate transport via ABC system (periplasm) (EC 3.6.3.29), encoded by (ECIAI39_0731 and ECIAI39_0732 and ECIAI39_0733) or (ECIAI39_2567 and ECIAI39_2569 and ECIAI39_2568 and ECIAI39_3079) or (ECIAI39_2567 and ECIAI39_2570 and ECIAI39_2569 and ECIAI39_2568).
- Nitrous oxide [periplasm] <=> Nitrous oxide [cytosol]. nitrious oxide transport (diffusion), spontaneous (no gene).
- 3 H+ [periplasm] + 2 Sodium [cytosol] => 3 H+ [cytosol] + 2 Sodium [periplasm]. sodium proton antiporter (H:NA is 1.5) (periplasm), encoded by ECIAI39_1884.
- 2 H+ [periplasm] + Sodium [cytosol] => 2 H+ [cytosol] + Sodium [periplasm]. sodium proton antiporter (H:NA is 2) (periplasm), encoded by ECIAI39_0018.
- H+ [periplasm] + Sodium [cytosol] => H+ [cytosol] + Sodium [periplasm]. sodium transport out via proton antiport (cytoplasm to periplasm), encoded by ECIAI39_0821 or ECIAI39_1554.
- Ammonium [periplasm] <=> Ammonium [cytosol]. ammonia reversible transport (periplasm), encoded by ECIAI39_0222 (can also be spontaneous).
- Nitric oxide [periplasm] <=> Nitric oxide [cytosol]. NO transport (diffusion), spontaneous (no gene).
- O2 [periplasm] <=> O2 [cytosol]. o2 transport via diffusion (periplasm), spontaneous (no gene).
- H+ [periplasm] + Phosphate [periplasm] <=> H+ [cytosol] + Phosphate [cytosol]. phosphate reversible transport via symport (periplasm), encoded by ECIAI39_3483.
- ATP [cytosol] + H2O [cytosol] + Phosphate [periplasm] => ADP [cytosol] + H+ [cytosol] + 2 Phosphate [cytosol]. phosphate transport via ABC system (uptake, periplasm) (EC 3.6.3.27), encoded by ECIAI39_4326 and ECIAI39_4325 and ECIAI39_4327 and ECIAI39_4328.
- 2 H+ [periplasm] + Selenate [periplasm] => 2 H+ [cytosol] + Selenate [cytosol]. selenate transport via proton symport (periplasm), encoded by ECIAI39_2567 and ECIAI39_2570 and ECIAI39_2569 and ECIAI39_2568.
- Menaquinol 8 + Selenate => H2O + Menaquinone 8 + selenite in the cytosol. selenate reductase, encoded by ECIAI39_1471 and ECIAI39_1470 and ECIAI39_1469 and ECIAI39_1468.
- 4 Reduced glutathione + 2 H+ + selenite => Selenodiglutathione + Oxidized glutathione + 3 H2O in the cytosol. selenate glutathione reductase, no gene assigned.
- Selenodiglutathione + H+ + Nicotinamide adenine dinucleotide phosphate - reduced => Glutathiolselenolate + Reduced glutathione + Nicotinamide adenine dinucleotide phosphate in the cytosol. selenate glutathione reductase II, no gene assigned.
- Glutathiolselenolate + Nicotinamide adenine dinucleotide phosphate - reduced => Reduced glutathione + Nicotinamide adenine dinucleotide phosphate + Selenide in the cytosol. selenate glutathione reductase III, no gene assigned.
- arsenate + 2 Reduced glutathione => arsenite + Oxidized glutathione + H2O in the cytosol. arsenate reductase (EC 1.20.4.1), encoded by ECIAI39_3995 and ECIAI39_2099.
- H+ [periplasm] + selenite [periplasm] => H+ [cytosol] + selenite [cytosol]. selenite transport via proton symport (periplasm), encoded by ECIAI39_2567 and ECIAI39_2570 and ECIAI39_2569 and ECIAI39_2568.
- sulfur dioxide [periplasm] <=> sulfur dioxide [cytosol]. SO2 transport via diffusion (periplasm), spontaneous (no gene).
- H+ [periplasm] + Sulfate [periplasm] => H+ [cytosol] + Sulfate [cytosol]. sulfate transport in via proton symport (periplasm to cytoplasm), encoded by ECIAI39_1542.
- ATP [cytosol] + H2O [cytosol] + Sulfate [periplasm] => ADP [cytosol] + H+ [cytosol] + Phosphate [cytosol] + Sulfate [cytosol]. sulfate transport via ABC system (periplasm) (EC 3.6.3.25), encoded by (ECIAI39_2567 and ECIAI39_2570 and ECIAI39_2569 and ECIAI39_2568) or (ECIAI39_0731 and ECIAI39_0732 and ECIAI39_0733) or (ECIAI39_2567 and ECIAI39_2569 and ECIAI39_2568 and ECIAI39_3079).
- ATP [cytosol] + H2O [cytosol] + Thiosulfate [periplasm] => ADP [cytosol] + H+ [cytosol] + Phosphate [cytosol] + Thiosulfate [cytosol]. thiosulfate transport via ABC system (periplasm) (EC 3.6.3.25), encoded by (ECIAI39_2567 and ECIAI39_2570 and ECIAI39_2569 and ECIAI39_2568) or (ECIAI39_2567 and ECIAI39_2569 and ECIAI39_2568 and ECIAI39_3079).
- ATP [cytosol] + H2O [cytosol] + tungstate [periplasm] => ADP [cytosol] + H+ [cytosol] + Phosphate [cytosol] + tungstate [cytosol]. tungstate transport via ABC system (periplasm) (EC 3.6.3.55), encoded by ECIAI39_0731 and ECIAI39_0732 and ECIAI39_0733.
- Fe3+ + Salmochelin-S4 => Salmochelin-S4-Fe-III in the extracellular space. Salmochelin S4 Fe III binding spontaneous, spontaneous (no gene).
- ATP [cytosol] + H2O [cytosol] + Salmochelin-S4-Fe-III [periplasm] => ADP [cytosol] + H+ [cytosol] + Phosphate [cytosol] + Salmochelin-S4-Fe-III [cytosol]. Salmochelin S4 Fe III transport via ABC system periplasm, encoded by ECIAI39_0569 and ECIAI39_0565 and ECIAI39_0567 and ECIAI39_0566.
- Fe3+ + Salmochelin-S2 => Salmochelin-S2-Fe-III in the extracellular space. Salmochelin s2 Fe III sequestration, spontaneous (no gene).
- ATP [cytosol] + H2O [cytosol] + Salmochelin-S2-Fe-III [periplasm] => ADP [cytosol] + H+ [cytosol] + Phosphate [cytosol] + Salmochelin-S2-Fe-III [cytosol]. Salmochelin s2 Fe III transport via ABC system periplasm, encoded by ECIAI39_0569 and ECIAI39_0565 and ECIAI39_0567 and ECIAI39_0566.
- ATP [cytosol] + Cadmium [cytosol] + H2O [cytosol] => ADP [cytosol] + Cadmium [periplasm] + H+ [cytosol] + Phosphate [cytosol]. Cadmium (Cd+2) ABC transporter (periplasm) (EC 3.6.3.3, 3.6.3.46), encoded by ECIAI39_3950.
- Cadmium [periplasm] => Cadmium [cytosol]. cadmium (+2) transport in via permease (no H+), encoded by ECIAI39_3536.
- Cadmium [cytosol] + H+ [periplasm] => Cadmium [periplasm] + H+ [cytosol]. cadmium (Cd+2) transport out via proton antiport (periplasm), encoded by ECIAI39_3081 or ECIAI39_0720.
- ATP [cytosol] + Co2+ [cytosol] + H2O [cytosol] => ADP [cytosol] + Co2+ [periplasm] + H+ [cytosol] + Phosphate [cytosol]. Cobalt (Co+2) ABC transporter (periplasm), encoded by ECIAI39_3950.
- Co2+ [periplasm] => Co2+ [cytosol]. cobalt transport in via permease (no H+), encoded by ECIAI39_3536 or ECIAI39_3195.
- Co2+ [cytosol] + H+ [periplasm] => Co2+ [periplasm] + H+ [cytosol]. cobalt (Co+2) transport out via proton antiport (periplasm), encoded by ECIAI39_0720 or ECIAI39_3081.
- ATP [cytosol] + H2O [cytosol] + potassium [periplasm] => ADP [cytosol] + H+ [cytosol] + potassium [cytosol] + Phosphate [cytosol]. Potassium ABC transporter (periplasm) (EC 3.6.3.10, 3.6.3.12), encoded by ECIAI39_0657 and ECIAI39_0656 and ECIAI39_0655.
- H+ [periplasm] + potassium [cytosol] => H+ [cytosol] + potassium [periplasm]. potassium transport out via proton antiport (periplasm), encoded by ECIAI39_1554 or ECIAI39_0821 or ECIAI39_0048.
- H+ [periplasm] + potassium [periplasm] => H+ [cytosol] + potassium [cytosol]. potassium transport in via proton symport (periplasm), encoded by (ECIAI39_1642 and ECIAI39_3784 and ECIAI39_3146) or ECIAI39_1586 or ECIAI39_4352.
- H+ [periplasm] + Mn2+ [cytosol] => H+ [cytosol] + Mn2+ [periplasm]. manganese (Mn+2) transport out via proton antiport (periplasm), encoded by ECIAI39_3081 or ECIAI39_0720.
- Mn2+ [periplasm] => Mn2+ [cytosol]. manganese transport in via permease (no H+), encoded by ECIAI39_3536.
- ATP [cytosol] + H2O [cytosol] + nickel [cytosol] => ADP [cytosol] + H+ [cytosol] + nickel [periplasm] + Phosphate [cytosol]. Nickle (Ni+2) ABC transporter (periplasm) (EC 3.6.3.24), encoded by ECIAI39_3950.
- nickel [periplasm] => nickel [cytosol]. nickel (+2) transport in via permease (no H+), encoded by ECIAI39_3195.
- H+ [periplasm] + nickel [cytosol] => H+ [cytosol] + nickel [periplasm]. nickle (Ni+2) transport out via proton antiport (periplasm), encoded by ECIAI39_3081 or ECIAI39_0720.
- ATP [cytosol] + H2O [cytosol] + nickel [periplasm] => ADP [cytosol] + H+ [cytosol] + nickel [cytosol] + Phosphate [cytosol]. nickel transport via ABC system (uptake, periplasm) (EC 3.6.3.24), encoded by (ECIAI39_3957 and ECIAI39_3958 and ECIAI39_3959 and ECIAI39_3960 and ECIAI39_3961) or ECIAI39_4717.
- H+ [periplasm] + Nitrite [periplasm] <=> H+ [cytosol] + Nitrite [cytosol]. nitrite transport in via proton symport, reversible (periplasm), encoded by ECIAI39_3851 or ECIAI39_1562.
- Nitrite [cytosol] + Nitrate [periplasm] => Nitrite [periplasm] + Nitrate [cytosol]. nitrate transport in via nitrite antiport (periplasm), encoded by ECIAI39_1562.
- ATP [cytosol] + H2O [cytosol] + Zinc [cytosol] => ADP [cytosol] + H+ [cytosol] + Phosphate [cytosol] + Zinc [periplasm]. Zinc (Zn+2) ABC transporter, efflux (periplasm) (EC 3.6.3.5), encoded by ECIAI39_3950.
- Zinc [periplasm] => Zinc [cytosol]. zinc transport in via permease (no H+), encoded by ECIAI39_3536.
- H+ [periplasm] + Zinc [cytosol] => H+ [cytosol] + Zinc [periplasm]. zinc (Zn+2) transport out via proton antiport (periplasm), encoded by ECIAI39_3081 or ECIAI39_0720.
- ATP [cytosol] + H2O [cytosol] + Zinc [periplasm] => ADP [cytosol] + H+ [cytosol] + Phosphate [cytosol] + Zinc [cytosol]. zinc (Zn+2) transport via ABC system (periplasm) (EC 3.6.3.5), encoded by ECIAI39_1192 and ECIAI39_1190 and ECIAI39_1191.

Genes: ECIAI39_0547, ECIAI39_0548, ECIAI39_0549, ECIAI39_0550, ECIAI39_3995, ECIAI39_2099, ECIAI39_1554, ECIAI39_3691, ECIAI39_3950, ECIAI39_3081, ECIAI39_0720, ECIAI39_3536, ECIAI39_0159, ECIAI39_1466, ECIAI39_3195, ECIAI39_0123, ECIAI39_1659, ECIAI39_0561, ECIAI39_2212, ECIAI39_3889, ECIAI39_2538, ECIAI39_4768, ECIAI39_4767, ECIAI39_4766, ECIAI39_4765, ECIAI39_0569, ECIAI39_0565, ECIAI39_0567, ECIAI39_0566, ECIAI39_0157, ECIAI39_0155, ECIAI39_0156, ECIAI39_3532, ECIAI39_4840, ECIAI39_0657, ECIAI39_0656, ECIAI39_0655, ECIAI39_1642, ECIAI39_3784, ECIAI39_3146, ECIAI39_1586, ECIAI39_4352, ECIAI39_0821, ECIAI39_0048, ECIAI39_4717, ECIAI39_0731, ECIAI39_0732, ECIAI39_0733, ECIAI39_2567, ECIAI39_2569, ECIAI39_2568, ECIAI39_3079, ECIAI39_2570, ECIAI39_1884, ECIAI39_0018, ECIAI39_0222, ECIAI39_3957, ECIAI39_3958, ECIAI39_3959, ECIAI39_3960, ECIAI39_3961, ECIAI39_3851, ECIAI39_1562, ECIAI39_3483, ECIAI39_4326, ECIAI39_4325, ECIAI39_4327, ECIAI39_4328, ECIAI39_1471, ECIAI39_1470, ECIAI39_1469, ECIAI39_1468, ECIAI39_1542, ECIAI39_1192, ECIAI39_1190, ECIAI39_1191

Subsystem: Inorganic Ion Transport and Metabolism